# Glyoxylate and dicarboxylate metabolism - Serratia sp. Tan611
KEGG pathway sert00630
Organism: Serratia sp. Tan611 (Prokaryotes > Bacteria > Enterobacteria > Serratia)
Genes are placed on KEGG's reference pathway by orthology. The organism may not use every step.
Only part of this genome's gene assignments is listed here.
Class: Metabolism > Carbohydrate metabolism

Glyoxylate cycle (module M00012, complete in this genome)
1. Acetyl-CoA + Oxaloacetate <=> Citrate. Citrate + CoA <=> Acetyl-CoA + H2O + Oxaloacetate (R00351, EC 2.3.3.1). Catalysed by citrate synthase: gltA (TAN611_1244).
2. Citrate <=> cis-Aconitate. Citrate <=> cis-Aconitate + H2O (R01325, EC 4.2.1.3). Catalysed by aconitate hydratase 2 / 2-methylisocitrate dehydratase: acnB (TAN611_3975); aconitate hydratase A / 2-methylisocitrate dehydratase: acnA (TAN611_2588).
3. cis-Aconitate <=> Isocitrate. Isocitrate <=> cis-Aconitate + H2O (R01900, EC 4.2.1.3). Catalysed by aconitate hydratase 2 / 2-methylisocitrate dehydratase: acnB; aconitate hydratase A / 2-methylisocitrate dehydratase: acnA.
4. Isocitrate => Glyoxylate. Isocitrate <=> Succinate + Glyoxylate (R00479, EC 4.1.3.1). Catalysed by isocitrate/methylisocitrate lyase: aceA (TAN611_4419).
5. Acetyl-CoA + Glyoxylate <=> (S)-Malate. (S)-Malate + CoA <=> Acetyl-CoA + H2O + Glyoxylate (R00472, EC 2.3.3.9). Catalysed by malate synthase: aceB (TAN611_4420).
6. (S)-Malate <=> Oxaloacetate. (S)-Malate + NAD+ <=> Oxaloacetate + NADH + H+ (R00342, EC 1.1.1.37). Catalysed by malate dehydrogenase: mdh (TAN611_0442).

Further reactions
  2-Phosphoglycolate => Glycolate. 2-Phosphoglycolate + H2O <=> Glycolate + Orthophosphate (R01334, EC 3.1.3.18). Catalysed by phosphoglycolate phosphatase: gph (TAN611_4524).
  Hydrogen peroxide => Oxygen. 2 Hydrogen peroxide <=> Oxygen + 2 H2O (R00009, EC 1.11.1.6). Catalysed by catalase: katA (TAN611_3271).
  Glycine => L-Serine. 5,10-Methylenetetrahydrofolate + Glycine + H2O <=> Tetrahydrofolate + L-Serine (R00945, EC 2.1.2.1). Catalysed by glycine hydroxymethyltransferase: glyA (TAN611_3243), glyA (TAN611_3609).
  Hydroxypyruvate => D-Glycerate. D-Glycerate + NAD+ <=> Hydroxypyruvate + NADH + H+ (R01388, EC 1.1.1.81). Catalysed by glyoxylate/hydroxypyruvate/2-ketogluconate reductase: tiaE (TAN611_0020); glyoxylate/hydroxypyruvate reductase: ycdW (TAN611_2733).
  Hydroxypyruvate => D-Glycerate. D-Glycerate + NADP+ <=> Hydroxypyruvate + NADPH + H+ (R01392, EC 1.1.1.79, 1.1.1.81). Catalysed by glyoxylate/hydroxypyruvate/2-ketogluconate reductase: tiaE; glyoxylate/hydroxypyruvate reductase: ycdW.
  Glycine => Ammonia. Glycine + Tetrahydrofolate + NAD+ <=> 5,10-Methylenetetrahydrofolate + Ammonia + CO2 + NADH + H+ (R01221, EC 1.4.1.27). Catalysed by glycine cleavage system P protein (glycine dehydrogenase): gcvP (TAN611_3881); dihydrolipoyl dehydrogenase: lpd (TAN611_3977); glycine cleavage system T protein (aminomethyltransferase): gcvT (TAN611_3883); glycine cleavage system H protein: gcvH (TAN611_3882).
  Oxalate => Formate. Oxalate <=> Formate + CO2 (R00522, EC 4.1.1.2). Catalysed by oxalate decarboxylase: oxdD (TAN611_1264).
  Formate <=> CO2. Formate + NAD+ <=> H+ + CO2 + NADH (R00519, EC 1.17.1.9). Catalysed by formate dehydrogenase iron-sulfur subunit: fdoH (TAN611_0043); formate dehydrogenase subunit gamma: fdoI (TAN611_0044).
  Glycolaldehyde <=> Glycolate. Glycolaldehyde + NAD+ + H2O <=> Glycolate + NADH + H+ (R01333, EC 1.2.1.21). Catalysed by lactaldehyde dehydrogenase / glycolaldehyde dehydrogenase: Vejahgd (TAN611_2413).
  Glycolate <=> Glyoxylate. Glycolate + NADP+ <=> Glyoxylate + NADPH + H+ (R00465, EC 1.1.1.79). Catalysed by glyoxylate/hydroxypyruvate/2-ketogluconate reductase: tiaE; glyoxylate/hydroxypyruvate reductase: ycdW.
  L-Glutamate => L-Glutamine. ATP + L-Glutamate + Ammonia <=> ADP + Orthophosphate + L-Glutamine (R00253, EC 6.3.1.2). Catalysed by glutamine synthetase: glnA (TAN611_4759).
  Hydroxypyruvate <=> 2-Hydroxy-3-oxopropanoate (R01394, EC 5.3.1.22). Catalysed by hydroxypyruvate isomerase: TAN611_2495.
  D-Glycerate => 2-Phospho-D-glycerate. D-Glycerate + ATP <=> 2-Phospho-D-glycerate + ADP (R08572, EC 2.7.1.165). Catalysed by glycerate 2-kinase: garK (TAN611_0815), garK (TAN611_1134).
  Acetate => Acetyl-CoA. ATP + Acetate + CoA <=> AMP + Diphosphate + Acetyl-CoA (R00235, EC 6.2.1.1). Catalysed by acetyl-CoA synthetase: acs (TAN611_0276).
  4-Hydroxy-2-oxoglutarate <=> Pyruvate + Glyoxylate (R00470, EC 4.1.3.42). Catalysed by 2-dehydro-3-deoxyphosphogluconate aldolase / (4S)-4-hydroxy-2-oxoglutarate aldolase: eda (TAN611_2695), eda (TAN611_4417).
  N-Formylderivatives => Formate. 10-Formyltetrahydrofolate + H2O <=> Formate + Tetrahydrofolate (R00944, EC 3.5.1.10). Catalysed by formyltetrahydrofolate deformylase: purU (TAN611_2643), purU (TAN611_3248).

Modules complete in this genome
  Glyoxylate cycle (M00012)
  Glycine cleavage system (M00621)
